One subsystem of 1840518.6 (emmamglass/bacterialvaginosis_interactions), a genome-scale metabolic model of Gardnerella sp. 30-4: 4 reactions and 4 genes.
The model file names no subsystems; reactions are grouped by the subsystem or pathway that their identifiers have in BiGG, VMH, KEGG or MetaCyc, so a group may be only a fragment of its pathway.
Identifiers like gva:HMPREF0424_0636 are KEGG genes, often of other species, which seem to stand in for this genome's matching genes.

reaction | equation | compartment | EC | gene rule | PMID
Complex_II | Succinate + Q <=> Fumarate + QH2 | cytosol | 1.3.5.1 | gva:HMPREF0424_0636 or gva:HMPREF0424_0867 | -
Fumarate Hydratase | L-Malate <=> H2O + Fumarate | cytosol | 4.2.1.2 | ccv:CCV52592_0433 | -
Malate Dehydrogenase (Nad) | L-Malate + NAD <=> NADH + Oxaloacetate + H+ | cytosol | 1.1.1.299, 1.1.1.37 | gva:HMPREF0424_0584 | -
Acetyl-Coa:Oxaloacetate C-Acetyltransferase [(Pro-S)-Carboxymethyl-Forming, Adp-Phosphorylating] | ATP + CoA + Citrate <=> ADP + Phosphate + Acetyl-CoA + Oxaloacetate | cytosol | 2.3.3.8 | - | -

Subsystem: Citrate cycle (TCA cycle)